Starch and sucrose metabolism in Cutibacterium acnes HL027PA2
Subsystem of AGORA2 Cutibacterium acnes HL027PA2, a genome-scale metabolic model of Cutibacterium acnes HL027PA2, version 2.01. It holds 11 reactions and 20 genes.

reaction | equation | compartment | EC | gene rule | PMID
BGLA: 1,4-beta-D-Glucan glucohydrolase | cellobiose + H2O → 2 D-glucose | cytosol | 3.2.1.21 | WP_002515559.1 or HMPREF9610_RS08480 | -
MLTP4: Maltose phosphorylase | Maltose + phosphate ⇌ beta D-Glucose 1-phosphate + D-glucose | cytosol | 2.4.1.8 | HMPREF9610_RS08865 and HMPREF9610_RS08865 | -
TREGLUDR2: alpha,alpha-Trehalose:orthophosphate beta-D-glucosyltransferase | phosphate + Trehalose ⇌ beta D-Glucose 1-phosphate + D-glucose | cytosol | 2.4.1.64 | HMPREF9610_RS08865 and HMPREF9610_RS08865 | -
S1FBFRCTSLT: Sucrose:sucrose 1F-beta-D-fructosyltransferase | 2 Sucrose ⇌ 1F-beta-D-Fructosylsucrose + D-glucose | cytosol | - | WP_002516151.1 or HMPREF9610_RS03885 | -
GLCP: glycogen phosphorylase | Glycogen + phosphate → D-Glucose 1-phosphate | cytosol | - | WP_002515833.1 or HMPREF9610_RS02265 | -
G16BPS: 3 phospho D glyceroyl phosphate alpha D glucose 1 phosphate 6 phosphotransferase | 3-Phospho-D-glyceroyl phosphate + D-Glucose 1-phosphate ⇌ 3-Phospho-D-glycerate + Alpha-D-Glucose 1,6-bisphosphate | cytosol | - | HMPREF9610_RS02200 or WP_011183599.1 or WP_002519750.1 | -
TRE6PS: alpha,alpha-trehalose-phosphate synthase (UDP-forming) | D-Glucose 6-phosphate + UDPglucose → H+ + alpha,alpha-Trehalose 6-phosphate + UDP | cytosol | 2.4.1.15 | HMPREF9610_RS08140 | -
TRE6PP: trehalose-phosphatase | H2O + alpha,alpha-Trehalose 6-phosphate → phosphate + Trehalose | cytosol | 3.1.3.12 | HMPREF9610_RS08145 | -
MTI: maltose trehalose isomerase | Trehalose ⇌ Maltose | cytosol | 5.4.99.16 | (HMPREF9610_RS08890 or WP_002515000.1) or (HMPREF9610_RS06495 or WP_002515157.1) | -
MALT: Alpha-Glucosidase | H2O + Maltose → 2 D-glucose | cytosol | 3.2.1.20 | WP_002517035.1 or HMPREF9610_RS04260 | -
TREH: Alpha, Alpha-Trehalase | H2O + Trehalose → 2 D-glucose | cytosol | 3.2.1.28 | WP_002518535.1 or HMPREF9610_RS02730 | -

Genes: WP_002515559.1, HMPREF9610_RS08480, HMPREF9610_RS02200, WP_011183599.1, WP_002519750.1, WP_002515833.1, HMPREF9610_RS02265, WP_002517035.1, HMPREF9610_RS04260, HMPREF9610_RS08865, HMPREF9610_RS08890, WP_002515000.1, HMPREF9610_RS06495, WP_002515157.1, WP_002516151.1, HMPREF9610_RS03885, HMPREF9610_RS08145, HMPREF9610_RS08140, WP_002518535.1, HMPREF9610_RS02730